Metabolic pathways - Aphanizomenon flos-aquae (part 5 of 6)
KEGG pathway aflo01100
Organism: Aphanizomenon flos-aquae (Prokaryotes > Bacteria > Cyanobacteriota > Aphanizomenon)
Derived from the reference map by orthology, which does not show that the pathway is active here.
Only part of this genome's gene assignments is listed here.

Further reactions:
(S)-1-Pyrroline-5-carboxylate <=> L-Proline. L-Proline + NAD+ <=> (S)-1-Pyrroline-5-carboxylate + NADH + H+ (R01248, EC 1.5.1.2). Catalysed by pyrroline-5-carboxylate reductase: proC.
4-Amino-5-hydroxymethyl-2-methylpyrimidine diphosphate + 4-Methyl-5-(2-phosphooxyethyl)thiazole <=> Thiamin monophosphate. 4-Amino-5-hydroxymethyl-2-methylpyrimidine diphosphate + 4-Methyl-5-(2-phosphooxyethyl)thiazole <=> Diphosphate + Thiamin monophosphate (R03223, EC 2.5.1.3). Catalysed by thiamine-phosphate pyrophosphorylase: HEQ12_09110.
1,6-Anhydro-N-acetyl-beta-muramate <=> N-Acetylmuramic acid 6-phosphate. ATP + 1,6-Anhydro-N-acetyl-beta-muramate + H2O <=> ADP + N-Acetylmuramic acid 6-phosphate (R12755, EC 2.7.1.170). Catalysed by anhydro-N-acetylmuramic acid kinase: HEQ12_15675.
3-Phospho-D-glycerate <=> 3-Phosphonooxypyruvate. 3-Phospho-D-glycerate + NAD+ <=> 3-Phosphonooxypyruvate + NADH + H+ (R01513, EC 1.1.1.95). Catalysed by D-3-phosphoglycerate dehydrogenase / 2-oxoglutarate reductase: HEQ12_14580.
Succinate semialdehyde <=> Succinate. Succinate semialdehyde + NAD+ + H2O <=> Succinate + NADH + H+ (R00713, EC 1.2.1.16). Catalysed by succinate-semialdehyde dehydrogenase / glutarate-semialdehyde dehydrogenase: HEQ12_01650.
Succinate semialdehyde <=> Succinate. Succinate semialdehyde + NADP+ + H2O <=> Succinate + NADPH + H+ (R00714, EC 1.2.1.16, 1.2.1.79). Catalysed by succinate-semialdehyde dehydrogenase / glutarate-semialdehyde dehydrogenase: HEQ12_01650.
L-Arogenate <=> L-Tyrosine. L-Arogenate + NADP+ <=> L-Tyrosine + CO2 + NADPH + H+ (R00733, EC 1.3.1.78). Catalysed by arogenate dehydrogenase (NADP+): HEQ12_17930.
Phosphatidate <=> CDP-diacylglycerol. CTP + Phosphatidate <=> Diphosphate + CDP-diacylglycerol (R01799, EC 2.7.7.41). Catalysed by phosphatidate cytidylyltransferase: HEQ12_20245.
L-Arogenate <=> L-Phenylalanine. L-Arogenate <=> L-Phenylalanine + H2O + CO2 (R00691, EC 4.2.1.51). Catalysed by prephenate dehydratase: pheA.
UDP-glucuronate <=> UDP-D-xylose. UDP-glucuronate <=> UDP-D-xylose + CO2 (R01384, EC 4.1.1.35). Catalysed by UDP-glucuronate decarboxylase: HEQ12_10050.
UDP-glucose <=> UDP-6-sulfoquinovose. UDP-glucose + Sulfite <=> UDP-6-sulfoquinovose + H2O (R05775, EC 3.13.1.1). Catalysed by UDP-sulfoquinovose synthase: HEQ12_14925.
gamma-L-Glutamyl-L-cysteine <=> Glutathione. ATP + gamma-L-Glutamyl-L-cysteine + Glycine <=> ADP + Orthophosphate + Glutathione (R00497, EC 6.3.2.3). Catalysed by glutathione synthase: gshB (HEQ12_05940).
Starch <=> D-Glucose 1-phosphate. Starch + Orthophosphate <=> Amylose + D-Glucose 1-phosphate (R02111, EC 2.4.1.1). Catalysed by glycogen phosphorylase: HEQ12_00410; 4-alpha-glucanotransferase: malQ (HEQ12_20265).
GDP-4-dehydro-6-deoxy-D-mannose <=> GDP-L-fucose. GDP-L-fucose + NADP+ <=> GDP-4-dehydro-6-deoxy-D-mannose + NADPH + H+ (R05692, EC 1.1.1.271). Catalysed by GDP-L-fucose synthase: HEQ12_07990.
UDP-N-acetyl-alpha-D-glucosamine <=> UDP-N-acetyl-D-mannosamine (R00420, EC 5.1.3.14). Catalysed by UDP-N-acetylglucosamine 2-epimerase (non-hydrolysing): wecB (HEQ12_13985).
Hexadecanoic acid <=> Palmitoyl-CoA. ATP + Hexadecanoic acid + CoA <=> AMP + Palmitoyl-CoA + Diphosphate (R01280, EC 6.2.1.3). Catalysed by long-chain-fatty-acid---CoA ligase: HEQ12_08105.
Ubiquinone + NADH + H+ => Ubiquinol + NAD+. Ubiquinone + NADH + H+ + 4 H+ <=> Ubiquinol + NAD+ + 4 H+ (R11945, EC 7.1.1.2). Catalysed by NAD(P)H-quinone oxidoreductase subunit 1: nuoH (HEQ12_11705); NAD(P)H-quinone oxidoreductase subunit 2: HEQ12_10170; NAD(P)H-quinone oxidoreductase subunit 3: HEQ12_05860; NAD(P)H-quinone oxidoreductase subunit 4: HEQ12_05070, HEQ12_06870, HEQ12_16710, HEQ12_18855, HEQ12_19460; NAD(P)H-quinone oxidoreductase subunit 4L: nuoK (HEQ12_11690); NAD(P)H-quinone oxidoreductase subunit 5: HEQ12_15365, HEQ12_16705, HEQ12_18860; NAD(P)H-quinone oxidoreductase subunit 6: HEQ12_11695; NAD(P)H-quinone oxidoreductase subunit H: HEQ12_02980; NAD(P)H-quinone oxidoreductase subunit I: ndhI (HEQ12_11700); NAD(P)H-quinone oxidoreductase subunit J: HEQ12_05850; NAD(P)H-quinone oxidoreductase subunit K: nuoB (HEQ12_05855); NAD(P)H-quinone oxidoreductase subunit L: ndhL (HEQ12_01890); NAD(P)H-quinone oxidoreductase subunit M: ndhM (HEQ12_15170); NAD(P)H-quinone oxidoreductase subunit N: ndhN (HEQ12_17705); bidirectional [NiFe] hydrogenase diaphorase subunit: hoxE (HEQ12_10765); bidirectional [NiFe] hydrogenase diaphorase subunit: HEQ12_10770; bidirectional [NiFe] hydrogenase diaphorase subunit: hoxU (HEQ12_10775).
D-Ribose 5-phosphate <=> 5-Phospho-alpha-D-ribose 1-diphosphate. ATP + D-Ribose 5-phosphate <=> AMP + 5-Phospho-alpha-D-ribose 1-diphosphate (R01049, EC 2.7.6.1). Catalysed by ribose-phosphate pyrophosphokinase: HEQ12_04680.
Plastoquinol + Oxidized plastocyanin => Plastoquinone + Reduced plastocyanin. Plastoquinol + 2 Oxidized plastocyanin + 2 H+ <=> Plastoquinone + 2 Reduced plastocyanin + 4 H+ (R03817, EC 7.1.1.6). Catalysed by cytochrome b6-f complex iron-sulfur subunit: HEQ12_02430, HEQ12_06060.
Plastoquinone + H2O => Plastoquinol + Oxygen. 2 H2O + 2 Plastoquinone + 4 hn <=> Oxygen + 2 Plastoquinol (R09503, EC 1.10.3.9). Catalysed by photosystem II P680 reaction center D1 protein: psbA (HEQ12_01460), psbA (HEQ12_14290), psbA (HEQ12_16990); photosystem II P680 reaction center D2 protein: psbD (HEQ12_06125), psbD (HEQ12_18080).
Reduced plastocyanin + Oxidized ferredoxin => Oxidized plastocyanin + Reduced ferredoxin. Reduced plastocyanin + Oxidized ferredoxin + hn <=> Oxidized plastocyanin + Reduced ferredoxin (R09542, EC 1.97.1.12). Catalysed by photosystem I P700 chlorophyll a apoprotein A1: psaA (HEQ12_07060); photosystem I P700 chlorophyll a apoprotein A2: psaB (HEQ12_07065); photosystem I iron-sulfur center: psaC (HEQ12_08025).
2-Oxoadipate <=> Glutaryl-CoA. 2-Oxoadipate + CoA + NAD+ <=> Glutaryl-CoA + CO2 + NADH + H+ (R01933, EC 1.2.1.-). Catalysed by dihydrolipoyl dehydrogenase: lpdA.
Malonyl-[acyl-carrier protein] + Hexadecanoyl-[acp] <=> 3-Oxostearoyl-[acp]. Hexadecanoyl-[acp] + Malonyl-[acyl-carrier protein] <=> 3-Oxostearoyl-[acp] + Acyl-carrier protein + CO2 (R07762, EC 2.3.1.179). Catalysed by 3-oxoacyl-[acyl-carrier-protein] synthase II: HEQ12_18095, fabF.
3-Oxostearoyl-[acp] <=> (3R)-3-Hydroxyoctadecanoyl-[acyl-carrier protein]. 3-Oxostearoyl-[acp] + NADPH + H+ <=> (3R)-3-Hydroxyoctadecanoyl-[acyl-carrier protein] + NADP+ (R07763, EC 1.1.1.100). Catalysed by 3-oxoacyl-[acyl-carrier protein] reductase: fabG.
(3R)-3-Hydroxyoctadecanoyl-[acyl-carrier protein] <=> (2E)-Octadecenoyl-[acp]. (3R)-3-Hydroxyoctadecanoyl-[acyl-carrier protein] <=> (2E)-Octadecenoyl-[acp] + H2O (R07764, EC 2.3.1.-, 4.2.1.-). Catalysed by 3-hydroxyacyl-[acyl-carrier-protein] dehydratase: fabZ.
(2E)-Octadecenoyl-[acp] <=> Octadecanoyl-[acyl-carrier protein]. (2E)-Octadecenoyl-[acp] + NADH + H+ <=> Octadecanoyl-[acyl-carrier protein] + NAD+ (R07765, EC 1.3.1.9). Catalysed by enoyl-[acyl-carrier protein] reductase I: fabI.
Octanoic acid <=> [Lipoyl-carrier protein E2]-N6-octanoyl-L-lysine. ATP + Octanoic acid + Lipoyl-carrier protein E2 <=> [Lipoyl-carrier protein E2]-N6-octanoyl-L-lysine + AMP + Diphosphate (R12429, EC 6.3.1.20). Catalysed by lipoate---protein ligase: HEQ12_05205.
Retinol <=> Retinal. Retinol + NAD+ <=> Retinal + NADH + H+ (R02124, EC 1.1.1.1). Catalysed by S-(hydroxymethyl)glutathione dehydrogenase / alcohol dehydrogenase: HEQ12_13785.
(R)-3-Hydroxybutanoyl-CoA <=> Poly-beta-hydroxybutyrate. n (R)-3-Hydroxybutanoyl-CoA <=> Poly-beta-hydroxybutyrate + n CoA (R04254, EC 2.3.1.304). Catalysed by poly[(R)-3-hydroxyalkanoate] polymerase subunit PhaC: phaC (HEQ12_10825); poly[(R)-3-hydroxyalkanoate] polymerase subunit PhaE: phaE (HEQ12_10830).
Episterol <=> 5,7,24(28)-Ergostatrienol. Episterol + 2 Ferrocytochrome b5 + Oxygen + 2 H+ <=> 5,7,24(28)-Ergostatrienol + 2 Ferricytochrome b5 + 2 H2O (R07505). Catalysed by Delta7-sterol 5-desaturase: HEQ12_10125.
Propanoyl-CoA <=> 2-Methylacetoacetyl-CoA. Propanoyl-CoA + Acetyl-CoA <=> CoA + 2-Methylacetoacetyl-CoA (R00927, EC 2.3.1.16). Catalysed by acetyl-CoA acyltransferase: HEQ12_10810.
2,5-Dichloro-4-oxohex-2-enedioate <=> 2,5-Dichloro-carboxymethylenebut-2-en-4-olide. 2,5-Dichloro-carboxymethylenebut-2-en-4-olide + H2O <=> 2,5-Dichloro-4-oxohex-2-enedioate (R06835, EC 3.1.1.45). Catalysed by carboxymethylenebutenolidase: HEQ12_19680.
Fumarate <=> L-Aspartate. L-Aspartate <=> Fumarate + Ammonia (R00490, EC 4.3.1.1). Catalysed by aspartate ammonia-lyase: HEQ12_03015.
L-Glutamate <=> L-Glutamine. L-Glutamine + H2O <=> L-Glutamate + Ammonia (R00256, EC 3.5.1.2, 6.3.5.5). Catalysed by glutaminase: HEQ12_07050; carbamoyl-phosphate synthase large subunit: carB; carbamoyl-phosphate synthase small subunit: carA; phosphoribosylformylglycinamidine synthase subunit PurQ / glutaminase: purQ.
L-Glutamate <=> D-Glutamate (R00260, EC 5.1.1.3). Catalysed by glutamate racemase: HEQ12_11900.
L-Glutamate <=> (S)-1-Pyrroline-5-carboxylate. (S)-1-Pyrroline-5-carboxylate + NAD+ + 2 H2O <=> L-Glutamate + NADH + H+ (R00707, EC 1.2.1.88). Catalysed by RHH-type transcriptional regulator, proline utilization regulon repressor / proline dehydrogenase / delta 1-pyrroline-5-carboxylate dehydrogenase: pruA.
2-Oxoglutarate <=> L-Glutamate. L-Glutamate + NAD+ + H2O <=> 2-Oxoglutarate + Ammonia + NADH + H+ (R00243, EC 1.4.1.3). Catalysed by glutamate dehydrogenase (NAD(P)+): HEQ12_00805.
(4R)-4-Hydroxy-2-oxoglutarate <=> L-erythro-4-Hydroxyglutamate. L-erythro-4-Hydroxyglutamate + 2-Oxoglutarate <=> (4R)-4-Hydroxy-2-oxoglutarate + L-Glutamate (R05052, EC 2.6.1.1). Catalysed by aspartate aminotransferase: HEQ12_02665.
L-erythro-4-Hydroxyglutamate <=> L-1-Pyrroline-3-hydroxy-5-carboxylate. L-1-Pyrroline-3-hydroxy-5-carboxylate + NAD+ + 2 H2O <=> L-erythro-4-Hydroxyglutamate + NADH + H+ (R04444, EC 1.2.1.88). Catalysed by RHH-type transcriptional regulator, proline utilization regulon repressor / proline dehydrogenase / delta 1-pyrroline-5-carboxylate dehydrogenase: pruA.
L-erythro-4-Hydroxyglutamate <=> L-1-Pyrroline-3-hydroxy-5-carboxylate. L-1-Pyrroline-3-hydroxy-5-carboxylate + NADP+ + 2 H2O <=> L-erythro-4-Hydroxyglutamate + NADPH + H+ (R04445, EC 1.2.1.88). Catalysed by RHH-type transcriptional regulator, proline utilization regulon repressor / proline dehydrogenase / delta 1-pyrroline-5-carboxylate dehydrogenase: pruA.
L-erythro-4-Hydroxyglutamate <=> L-4-Hydroxyglutamate semialdehyde. L-erythro-4-Hydroxyglutamate + NADH + H+ <=> L-4-Hydroxyglutamate semialdehyde + NAD+ + H2O (R05051, EC 1.2.1.88). Catalysed by RHH-type transcriptional regulator, proline utilization regulon repressor / proline dehydrogenase / delta 1-pyrroline-5-carboxylate dehydrogenase: pruA.
Glyoxylate <=> Glycolate. Glycolate + Acceptor <=> Glyoxylate + Reduced acceptor (R00476, EC 1.1.99.14). Catalysed by glycolate dehydrogenase FAD-linked subunit: glcD; glycolate dehydrogenase FAD-binding subunit: HEQ12_08375; glycolate dehydrogenase iron-sulfur subunit: HEQ12_08370.
L-Serine + Glyoxylate <=> Glycine + Hydroxypyruvate. L-Serine + Pyruvate <=> Hydroxypyruvate + L-Alanine (R00585, EC 2.6.1.51). Catalysed by alanine-glyoxylate transaminase / serine-glyoxylate transaminase / serine-pyruvate transaminase: HEQ12_19575.
L-Aspartate <=> N-Acetyl-L-aspartate. N-Acetyl-L-aspartate + H2O <=> Acetate + L-Aspartate (R00488, EC 3.5.1.15). Catalysed by aspartoacylase: HEQ12_13995.
Acetate <=> Acetyl adenylate. ATP + Acetate <=> Diphosphate + Acetyl adenylate (R00316, EC 6.2.1.1). Catalysed by acetyl-CoA synthetase: acs.
Acetyl adenylate <=> Acetyl-CoA. Acetyl adenylate + CoA <=> AMP + Acetyl-CoA (R00236, EC 6.2.1.1). Catalysed by acetyl-CoA synthetase: acs.
Acetaldehyde <=> Acetate. Acetaldehyde + NAD+ + H2O <=> Acetate + NADH + H+ (R00710, EC 1.2.1.3). Catalysed by aldehyde dehydrogenase (NAD+): HEQ12_12770.
L-Cysteate <=> 3-Sulfopyruvate. L-Cysteate + 2-Oxoglutarate <=> 3-Sulfopyruvate + L-Glutamate (R02433, EC 2.6.1.1). Catalysed by aspartate aminotransferase: HEQ12_02665.
D-Alanine <=> D-Alanyl-D-alanine. ATP + 2 D-Alanine <=> ADP + Orthophosphate + D-Alanyl-D-alanine (R01150, EC 6.3.2.4). Catalysed by D-alanine-D-alanine ligase: HEQ12_01400, HEQ12_17640.
Pyruvate <=> Mercaptopyruvate. Mercaptopyruvate + Thioredoxin <=> Hydrogen sulfide + Pyruvate + Thioredoxin disulfide (R03105, EC 2.8.1.2). Catalysed by thiosulfate/3-mercaptopyruvate sulfurtransferase: HEQ12_02575.
3-Sulfinylpyruvate <=> 3-Sulfino-L-alanine. 3-Sulfino-L-alanine + 2-Oxoglutarate <=> 3-Sulfinylpyruvate + L-Glutamate (R02619, EC 2.6.1.1). Catalysed by aspartate aminotransferase: HEQ12_02665.
L-Cysteine + [Enzyme]-cysteine <=> [Enzyme]-S-sulfanylcysteine. [Enzyme]-cysteine + L-Cysteine <=> [Enzyme]-S-sulfanylcysteine + L-Alanine (R07460, EC 2.8.1.7). Catalysed by cysteine desulfurase: HEQ12_05610, nifS (HEQ12_09420), HEQ12_16390.
Mercaptopyruvate <=> L-Cysteine. L-Cysteine + 2-Oxoglutarate <=> Mercaptopyruvate + Glutamate (R00896, EC 2.6.1.1). Catalysed by aspartate aminotransferase: HEQ12_02665.
Phosphoenolpyruvate <=> Pyruvate. Nucleoside triphosphate + Pyruvate <=> NDP + Phosphoenolpyruvate (R02320, EC 2.7.1.40). Catalysed by pyruvate kinase: pyk.
Oxaloacetate <=> L-Aspartate. L-Aspartate + H2O + Oxygen <=> Oxaloacetate + Ammonia + Hydrogen peroxide (R00357, EC 1.4.3.16). Catalysed by L-aspartate oxidase: nadB.
2-Oxoglutarate <=> Succinyl-CoA. 2-Oxoglutarate + CoA + NAD+ <=> Succinyl-CoA + CO2 + NADH + H+ (R08549, EC 1.2.1.105). Catalysed by dihydrolipoyl dehydrogenase: lpdA.
D-Glutamate <=> D-Glutamine. D-Glutamine + H2O <=> D-Glutamate + Ammonia (R01579, EC 3.5.1.2). Catalysed by glutaminase: HEQ12_07050; phosphoribosylformylglycinamidine synthase subunit PurQ / glutaminase: purQ.
trans,trans-Farnesyl diphosphate <=> Squalene. 2 trans,trans-Farnesyl diphosphate + NADPH + H+ <=> Squalene + 2 Diphosphate + NADP+ (R06223, EC 2.5.1.21). Catalysed by farnesyl-diphosphate farnesyltransferase: HEQ12_08660.
(S)-3-Hydroxyisobutyrate <=> (S)-Methylmalonate semialdehyde. (S)-3-Hydroxyisobutyrate + NAD+ <=> (S)-Methylmalonate semialdehyde + NADH + H+ (R05066, EC 1.1.1.31). Catalysed by 3-hydroxyisobutyrate dehydrogenase: HEQ12_05115.
(S)-Methylmalonate semialdehyde <=> Methylmalonate. (S)-Methylmalonate semialdehyde + NAD+ + H2O <=> Methylmalonate + NADH + H+ (R03869, EC 1.2.1.3). Catalysed by aldehyde dehydrogenase (NAD+): HEQ12_12770.
Phenylpyruvate <=> 2-Hydroxyphenylacetate. Phenylpyruvate + Oxygen <=> 2-Hydroxyphenylacetate + CO2 (R01372, EC 1.13.11.27). Catalysed by 4-hydroxyphenylpyruvate dioxygenase: hppD.
2-Phenylacetamide <=> Phenylacetic acid. 2-Phenylacetamide + H2O <=> Phenylacetic acid + Ammonia (R02540, EC 3.5.1.4). Catalysed by amidase: HEQ12_04000.
(S)-4-Hydroxymandelate <=> 4-Hydroxyphenylglyoxylate. (S)-4-Hydroxymandelate + Oxygen <=> 4-Hydroxyphenylglyoxylate + Hydrogen peroxide (R06633, EC 1.1.3.46). Catalysed by 4-hydroxymandelate oxidase: HEQ12_14100.
Itaconate <=> Itaconyl-CoA. ATP + Itaconate + CoA <=> ADP + Orthophosphate + Itaconyl-CoA (R02404, EC 6.2.1.5). Catalysed by succinyl-CoA synthetase alpha subunit: HEQ12_06350; succinyl-CoA synthetase beta subunit: HEQ12_06355.
D-Fructose 6-phosphate <=> D-Fructose 1,6-bisphosphate. Diphosphate + D-Fructose 6-phosphate <=> Orthophosphate + D-Fructose 1,6-bisphosphate (R00764, EC 2.7.1.90). Catalysed by ATP-dependent phosphofructokinase / diphosphate-dependent phosphofructokinase: HEQ12_11590.
D-Ribulose 5-phosphate <=> D-Ribulose. ATP + D-Ribulose <=> ADP + D-Ribulose 5-phosphate (R01526, EC 2.7.1.47). Catalysed by D-ribulokinase: HEQ12_00100.
GTP <=> Guanosine 3'-diphosphate 5'-triphosphate. ATP + GTP <=> AMP + Guanosine 3'-diphosphate 5'-triphosphate (R00429, EC 2.7.6.5). Catalysed by GTP diphosphokinase / guanosine-3',5'-bis(diphosphate) 3'-diphosphatase: HEQ12_04950.
Guanosine 3'-diphosphate 5'-triphosphate <=> Guanosine 3',5'-bis(diphosphate). Guanosine 3'-diphosphate 5'-triphosphate + H2O <=> Guanosine 3',5'-bis(diphosphate) + Orthophosphate (R03409, EC 3.6.1.11, 3.6.1.40). Catalysed by exopolyphosphatase / guanosine-5'-triphosphate,3'-diphosphate pyrophosphatase: HEQ12_02210.
Guanosine 3',5'-bis(diphosphate) <=> GDP. Guanosine 3',5'-bis(diphosphate) + H2O <=> GDP + Diphosphate (R00336, EC 3.1.7.2). Catalysed by GTP diphosphokinase / guanosine-3',5'-bis(diphosphate) 3'-diphosphatase: HEQ12_04950.
GDP <=> GTP. GTP + Pyruvate <=> GDP + Phosphoenolpyruvate (R00430, EC 2.7.1.40). Catalysed by pyruvate kinase: pyk.
Xanthosine 5'-phosphate <=> Xanthosine. Xanthosine 5'-phosphate + H2O <=> Xanthosine + Orthophosphate (R02719, EC 3.1.3.5). Catalysed by 5'/3'-nucleotidase: surE; 5'-nucleotidase / UDP-sugar diphosphatase: HEQ12_15415.
GTP <=> dGTP. dGTP + Thioredoxin disulfide + H2O <=> GTP + Thioredoxin (R02020, EC 1.17.4.2). Catalysed by ribonucleotide reductase, class II: nrdJ (HEQ12_05295).
dGTP <=> dGMP. dGTP + H2O <=> dGMP + Diphosphate (R01855, EC 3.6.1.-). Catalysed by XTP/dITP diphosphohydrolase: rdgB (HEQ12_20395).
Deoxyguanosine <=> dGMP. dGMP + H2O <=> Deoxyguanosine + Orthophosphate (R01968, EC 3.1.3.5). Catalysed by 5'/3'-nucleotidase: surE; 5'-nucleotidase / UDP-sugar diphosphatase: HEQ12_15415.
Tetrahydrofolate <=> 10-Formyltetrahydrofolate. 10-Formyltetrahydrofolate + H2O <=> Formate + Tetrahydrofolate (R00944, EC 3.5.1.10). Catalysed by formyltetrahydrofolate deformylase: purU (HEQ12_01505).
Tetrahydrofolate <=> 10-Formyltetrahydrofolate. L-Methionyl-tRNA + 10-Formyltetrahydrofolate <=> Tetrahydrofolate + N-Formylmethionyl-tRNA (R03940, EC 2.1.2.9). Catalysed by methionyl-tRNA formyltransferase: HEQ12_08035.
Tetrahydrofolate <=> 5,10-Methenyltetrahydrofolate. 5'-Phosphoribosylglycinamide + 5,10-Methenyltetrahydrofolate + H2O <=> 5'-Phosphoribosyl-N-formylglycinamide + Tetrahydrofolate (R04326, EC 2.1.2.2). Catalysed by phosphoribosylglycinamide formyltransferase 1: HEQ12_12355.
Thiosulfate <=> Sulfite. Thiosulfate + Cyanide ion <=> Sulfite + Thiocyanate (R01931, EC 2.8.1.1). Catalysed by thiosulfate/3-mercaptopyruvate sulfurtransferase: HEQ12_02575.
Sulfate <=> Adenylyl sulfate. ADP + Sulfate <=> Orthophosphate + Adenylyl sulfate (R00530, EC 2.7.7.5). Catalysed by sulfate adenylyltransferase (ADP) / ATP adenylyltransferase: HEQ12_04955.
Adenylyl sulfate <=> P1,P4-Bis(5'-adenosyl)tetraphosphate. Adenylyl sulfate + ATP <=> Sulfate + P1,P4-Bis(5'-adenosyl)tetraphosphate (R01618, EC 2.7.7.53). Catalysed by sulfate adenylyltransferase (ADP) / ATP adenylyltransferase: HEQ12_04955.
Adenosine <=> Adenine. Adenosine + Orthophosphate <=> Adenine + alpha-D-Ribose 1-phosphate (R01561, EC 2.4.2.1). Catalysed by purine-nucleoside/S-methyl-5'-thioadenosine phosphorylase / adenosine deaminase: pgeF.
AMP <=> Adenine. AMP + Diphosphate <=> Adenine + 5-Phospho-alpha-D-ribose 1-diphosphate (R00190, EC 2.4.2.7). Catalysed by adenine phosphoribosyltransferase: HEQ12_19055.
P1,P4-Bis(5'-adenosyl)tetraphosphate <=> ADP. ADP + ATP <=> Orthophosphate + P1,P4-Bis(5'-adenosyl)tetraphosphate (R00126, EC 2.7.7.53). Catalysed by sulfate adenylyltransferase (ADP) / ATP adenylyltransferase: HEQ12_04955.
ATP <=> dATP. dATP + Thioredoxin disulfide + H2O <=> ATP + Thioredoxin (R02014, EC 1.17.4.2). Catalysed by ribonucleotide reductase, class II: nrdJ.
dATP <=> dADP. dATP + Pyruvate <=> dADP + Phosphoenolpyruvate (R01138, EC 2.7.1.40). Catalysed by pyruvate kinase: pyk.
dADP <=> dAMP. ATP + dAMP <=> ADP + dADP (R01547, EC 2.7.4.3). Catalysed by adenylate kinase: HEQ12_17805.
dAMP <=> Deoxyadenosine. dAMP + H2O <=> Deoxyadenosine + Orthophosphate (R02088, EC 3.1.3.5). Catalysed by 5'/3'-nucleotidase: surE; 5'-nucleotidase / UDP-sugar diphosphatase: HEQ12_15415.
Deoxyadenosine <=> Deoxyinosine. Deoxyadenosine + H2O <=> Deoxyinosine + Ammonia (R02556, EC 3.5.4.4). Catalysed by adenosine deaminase: HEQ12_13925.
Cob(I)yrinate a,c diamide <=> Adenosyl cobyrinate a,c diamide. Cob(I)yrinate a,c diamide + ATP <=> Adenosyl cobyrinate a,c diamide + Triphosphate (R05220, EC 2.5.1.17). Catalysed by cob(I)alamin adenosyltransferase: HEQ12_18820; cob(I)alamin adenosyltransferase: HEQ12_12335, cobO.
Phytyl diphosphate <=> Geranylgeranyl diphosphate. Geranylgeranyl diphosphate + 3 H+ + 3 NADPH <=> Phytyl diphosphate + 3 NADP+ (R02063, EC 1.3.1.83). Catalysed by geranylgeranyl diphosphate/geranylgeranyl-bacteriochlorophyllide a reductase: chlP (HEQ12_15450).
1-(5'-Phosphoribosyl)-5-amino-4-imidazolecarboxamide <=> 5-Amino-4-imidazolecarboxyamide. 1-(5'-Phosphoribosyl)-5-amino-4-imidazolecarboxamide + Diphosphate <=> 5-Amino-4-imidazolecarboxyamide + 5-Phospho-alpha-D-ribose 1-diphosphate (R04378, EC 2.4.2.7). Catalysed by adenine phosphoribosyltransferase: HEQ12_19055.
Dimethylallyl diphosphate <=> tRNA containing 6-isopentenyladenosine. Dimethylallyl diphosphate + tRNA adenine <=> Diphosphate + tRNA containing 6-isopentenyladenosine (R01122, EC 2.5.1.75). Catalysed by tRNA dimethylallyltransferase: miaA (HEQ12_03195).
3-Methyl-2-oxobutanoic acid <=> L-Valine. L-Valine + Pyruvate <=> 3-Methyl-2-oxobutanoic acid + L-Alanine (R01215, EC 2.6.1.66). Catalysed by valine--pyruvate aminotransferase: HEQ12_13780.
D-Fructose <=> D-Fructose 6-phosphate. ATP + D-Fructose <=> ADP + D-Fructose 6-phosphate (R00760, EC 2.7.1.4). Catalysed by fructokinase: HEQ12_07740.
D-Fructose 1-phosphate <=> Glycerone phosphate. D-Fructose 1-phosphate <=> Glycerone phosphate + D-Glyceraldehyde (R02568, EC 4.1.2.13). Catalysed by fructose-bisphosphate aldolase, class II: fba.
beta-D-Glucose <=> beta-D-Glucose 6-phosphate. ATP + beta-D-Glucose <=> ADP + beta-D-Glucose 6-phosphate (R01600, EC 2.7.1.2). Catalysed by glucokinase: HEQ12_16145; glucokinase: HEQ12_06910, HEQ12_14790.
CMP <=> Cytidine. CMP + H2O <=> Cytidine + Orthophosphate (R00511, EC 3.1.3.5). Catalysed by 5'/3'-nucleotidase: surE; 5'-nucleotidase / UDP-sugar diphosphatase: HEQ12_15415.
CDP <=> CMP. ATP + CMP <=> ADP + CDP (R00512, EC 2.7.4.25). Catalysed by pantoate ligase / CMP/dCMP kinase: HEQ12_05240.
CTP <=> dCTP. dCTP + Thioredoxin disulfide + H2O <=> CTP + Thioredoxin (R02022, EC 1.17.4.2). Catalysed by ribonucleotide reductase, class II: nrdJ.
dUTP <=> UTP. dUTP + Thioredoxin disulfide + H2O <=> UTP + Thioredoxin (R02023, EC 1.17.4.2). Catalysed by ribonucleotide reductase, class II: nrdJ.
dUDP <=> dUMP. ATP + dUMP <=> ADP + dUDP (R02098, EC 2.7.4.9). Catalysed by dTMP kinase: HEQ12_14245.
dUMP <=> dCMP. dCMP + H2O <=> dUMP + Ammonia (R01663, EC 3.5.4.12). Catalysed by dCMP deaminase: HEQ12_00285.
L-Serine <=> 5,10-Methylenetetrahydromethanopterin. L-Serine + 5,6,7,8-Tetrahydromethanopterin <=> 5,10-Methylenetetrahydromethanopterin + Glycine + H2O (R09099, EC 2.1.2.1). Catalysed by glycine hydroxymethyltransferase: HEQ12_13345.
Chitobiose <=> N-Acetyl-D-glucosamine. Chitobiose + H2O <=> 2 N-Acetyl-D-glucosamine (R00022, EC 3.2.1.52). Catalysed by beta-N-acetylhexosaminidase: nagZ (HEQ12_15795).
Uroporphyrinogen I <=> Coproporphyrinogen I. Uroporphyrinogen I <=> Coproporphyrinogen I + 4 CO2 (R04972, EC 4.1.1.37). Catalysed by uroporphyrinogen decarboxylase: HEQ12_08595.
Protoporphyrin <=> Magnesium protoporphyrin. ATP + Protoporphyrin + Magnesium cation + H2O <=> ADP + Orthophosphate + Magnesium protoporphyrin + 2 H+ (R03877, EC 6.6.1.1). Catalysed by magnesium chelatase subunit H: HEQ12_00945, bchH (HEQ12_04165); magnesium chelatase subunit D: bchD (HEQ12_10685); magnesium chelatase subunit I: bchI (HEQ12_17550).
Magnesium protoporphyrin <=> Magnesium protoporphyrin monomethyl ester. S-Adenosyl-L-methionine + Magnesium protoporphyrin <=> S-Adenosyl-L-homocysteine + Magnesium protoporphyrin monomethyl ester (R04237, EC 2.1.1.11). Catalysed by magnesium-protoporphyrin O-methyltransferase: HEQ12_14910.
Links NADPH + Magnesium protoporphyrin monomethyl ester and NADP+ + Divinylprotochlorophyllide. Magnesium protoporphyrin monomethyl ester + 3 NADPH + 3 H+ + 3 Oxygen <=> Divinylprotochlorophyllide + 3 NADP+ + 5 H2O (R10068, EC 1.14.13.81). Catalysed by magnesium-protoporphyrin IX monomethyl ester (oxidative) cyclase: acsF (HEQ12_04350), acsF (HEQ12_08955).
Protochlorophyllide <=> Chlorophyllide. Chlorophyllide + NADP+ <=> Protochlorophyllide + NADPH + H+ (R03845, EC 1.3.1.33). Catalysed by protochlorophyllide reductase: HEQ12_07770.
Chlorophyllide <=> Chlorophyll a. Chlorophyllide + Phytyl diphosphate <=> Chlorophyll a + Diphosphate (R06284, EC 2.5.1.62). Catalysed by chlorophyll/bacteriochlorophyll a synthase: chlG (HEQ12_11520).
Protochlorophyllide <=> Chlorophyllide. Chlorophyllide + Oxidized ferredoxin + 2 ADP + 2 Orthophosphate <=> Protochlorophyllide + Reduced ferredoxin + 2 ATP + 2 H2O (R06282, EC 1.3.7.7). Catalysed by light-independent protochlorophyllide reductase subunit L: bchL (HEQ12_18285); light-independent protochlorophyllide reductase subunit N: HEQ12_18275; light-independent protochlorophyllide reductase subunit B: HEQ12_02800.
Divinylprotochlorophyllide <=> Protochlorophyllide. Protochlorophyllide + 2 Oxidized ferredoxin <=> Divinylprotochlorophyllide + 2 Reduced ferredoxin + 2 H+ (R11519, EC 1.3.7.13). Catalysed by 3,8-divinyl protochlorophyllide a 8-vinyl-reductase (ferredoxin): HEQ12_18900.
Heme <=> Heme O. Heme + H2O + trans,trans-Farnesyl diphosphate <=> Heme O + Diphosphate (R07411, EC 2.5.1.141). Catalysed by heme o synthase: HEQ12_02100.
Heme O <=> Heme A. Heme O + H2O + 2 Acceptor <=> Heme A + 2 Reduced acceptor (R07412, EC 1.17.99.9). Catalysed by heme a synthase: HEQ12_02105.
Heme <=> Biliverdin. Heme + 6 Reduced ferredoxin + 3 Oxygen + 6 H+ <=> Biliverdin + Fe2+ + CO + 6 Oxidized ferredoxin + 3 H2O (R11579, EC 1.14.15.20). Catalysed by heme oxygenase (biliverdin-producing, ferredoxin): HEQ12_04345, HEQ12_18420.
Hydroxyproline <=> L-1-Pyrroline-3-hydroxy-5-carboxylate. Hydroxyproline + NAD+ <=> L-1-Pyrroline-3-hydroxy-5-carboxylate + NADH + H+ (R03291, EC 1.5.1.2). Catalysed by pyrroline-5-carboxylate reductase: proC.
Hydroxyproline <=> L-1-Pyrroline-3-hydroxy-5-carboxylate. Hydroxyproline + NADP+ <=> L-1-Pyrroline-3-hydroxy-5-carboxylate + NADPH + H+ (R03293, EC 1.5.1.2). Catalysed by pyrroline-5-carboxylate reductase: proC.
UMP <=> Uridine. UMP + H2O <=> Uridine + Orthophosphate (R00963, EC 3.1.3.5). Catalysed by 5'/3'-nucleotidase: surE; 5'-nucleotidase / UDP-sugar diphosphatase: HEQ12_15415.
UMP <=> Uracil. UMP + Diphosphate <=> Uracil + 5-Phospho-alpha-D-ribose 1-diphosphate (R00966, EC 2.4.2.9). Catalysed by uracil phosphoribosyltransferase: upp (HEQ12_19250); pyrimidine operon attenuation protein / uracil phosphoribosyltransferase: pyrR (HEQ12_16530).
Thiamin diphosphate <=> Thiamin monophosphate. Thiamin diphosphate + H2O <=> Thiamin monophosphate + Orthophosphate (R00615, EC 3.6.1.-). Catalysed by ribosome biogenesis GTPase / thiamine phosphate phosphatase: rsgA.
Thiamin diphosphate <=> Thiamin triphosphate. Thiamin diphosphate + ADP <=> Thiamin triphosphate + AMP (R11319, EC 2.7.4.3). Catalysed by adenylate kinase: HEQ12_17805.
Inositol 1-phosphate <=> myo-Inositol. Inositol 1-phosphate + H2O <=> myo-Inositol + Orthophosphate (R01185, EC 3.1.3.25). Catalysed by myo-inositol-1(or 4)-monophosphatase: HEQ12_01120, HEQ12_07600.
Links Ubiquinol and Ubiquinone. 2 Ubiquinol + Oxygen + 4 H+ <=> 2 Ubiquinone + 2 H2O + 4 H+ (R11325, EC 7.1.1.7). Catalysed by cytochrome bd ubiquinol oxidase subunit II: cydB (HEQ12_05745).
L-Aspartate 4-semialdehyde <=> L-Homocysteine. Hydrogen sulfide + L-Aspartate 4-semialdehyde + 2 Reduced ferredoxin + 2 H+ <=> L-Homocysteine + H2O + 2 Oxidized ferredoxin (R12505, EC 2.8.1.16). Catalysed by L-aspartate semialdehyde sulfurtransferase: HEQ12_02920.
meso-2,6-Diaminoheptanedioate <=> UDP-N-acetylmuramoyl-L-alanyl-gamma-D-glutamyl-meso-2,6-diaminopimelate. ATP + UDP-N-acetylmuramoyl-L-alanyl-D-glutamate + meso-2,6-Diaminoheptanedioate <=> ADP + Orthophosphate + UDP-N-acetylmuramoyl-L-alanyl-gamma-D-glutamyl-meso-2,6-diaminopimelate (R02788, EC 6.3.2.13). Catalysed by UDP-N-acetylmuramoyl-L-alanyl-D-glutamate--2,6-diaminopimelate ligase: HEQ12_16320.
UDP-N-acetylmuramoyl-L-alanyl-gamma-D-glutamyl-meso-2,6-diaminopimelate <=> UDP-N-acetylmuramoyl-L-alanyl-D-glutamyl-6-carboxy-L-lysyl-D-alanyl-D-alanine. ATP + UDP-N-acetylmuramoyl-L-alanyl-gamma-D-glutamyl-meso-2,6-diaminopimelate + D-Alanyl-D-alanine <=> ADP + Orthophosphate + UDP-N-acetylmuramoyl-L-alanyl-D-glutamyl-6-carboxy-L-lysyl-D-alanyl-D-alanine (R04617, EC 6.3.2.10). Catalysed by UDP-N-acetylmuramoyl-tripeptide--D-alanyl-D-alanine ligase: HEQ12_11140.
UDP-N-acetylmuramoyl-L-alanyl-D-glutamyl-6-carboxy-L-lysyl-D-alanyl-D-alanine <=> Undecaprenyl-diphospho-N-acetylmuramoyl-L-alanyl-D-glutamyl-meso-2,6-diaminopimeloyl-D-alanyl-D-alanine. UDP-N-acetylmuramoyl-L-alanyl-D-glutamyl-6-carboxy-L-lysyl-D-alanyl-D-alanine + di-trans,poly-cis-Undecaprenyl phosphate <=> UMP + Undecaprenyl-diphospho-N-acetylmuramoyl-L-alanyl-D-glutamyl-meso-2,6-diaminopimeloyl-D-alanyl-D-alanine (R05630, EC 2.7.8.13). Catalysed by phospho-N-acetylmuramoyl-pentapeptide-transferase: HEQ12_14420.
Undecaprenyl-diphospho-N-acetylmuramoyl-L-alanyl-D-glutamyl-meso-2,6-diaminopimeloyl-D-alanyl-D-alanine <=> Undecaprenyl-diphospho-N-acetylmuramoyl-(N-acetylglucosamine)-L-alanyl-D-glutamyl-meso-2,6-diaminopimeloyl-D-alanyl-D-alanine. Undecaprenyl-diphospho-N-acetylmuramoyl-L-alanyl-D-glutamyl-meso-2,6-diaminopimeloyl-D-alanyl-D-alanine + UDP-N-acetyl-alpha-D-glucosamine <=> Undecaprenyl-diphospho-N-acetylmuramoyl-(N-acetylglucosamine)-L-alanyl-D-glutamyl-meso-2,6-diaminopimeloyl-D-alanyl-D-alanine + UDP (R05032, EC 2.4.1.227). Catalysed by UDP-N-acetylglucosamine--N-acetylmuramyl-(pentapeptide) pyrophosphoryl-undecaprenol N-acetylglucosamine transferase: murG (HEQ12_12460).
Sucrose <=> D-Glucose + D-Fructose. Sucrose + H2O <=> D-Fructose + D-Glucose (R00801, EC 3.2.1.26). Catalysed by beta-fructofuranosidase: HEQ12_16135.
D-Glucuronolactone <=> D-Glucarate. D-Glucuronolactone + NAD+ + 2 H2O <=> D-Glucarate + NADH + H+ (R02957, EC 1.2.1.3). Catalysed by aldehyde dehydrogenase (NAD+): HEQ12_12770.
Indole-3-acetaldehyde <=> Indole-3-acetate. Indole-3-acetaldehyde + NAD+ + H2O <=> Indole-3-acetate + NADH + H+ (R02678, EC 1.2.1.3). Catalysed by aldehyde dehydrogenase (NAD+): HEQ12_12770.
(Indol-3-yl)acetamide <=> Indole-3-acetate. (Indol-3-yl)acetamide + H2O <=> Indole-3-acetate + Ammonia (R03096, EC 3.5.1.4). Catalysed by amidase: HEQ12_04000.
Nicotinate D-ribonucleotide <=> Nicotinate. Nicotinate D-ribonucleotide + Diphosphate + ADP + Orthophosphate <=> Nicotinate + 5-Phospho-alpha-D-ribose 1-diphosphate + ATP + H2O + H+ (R01724, EC 6.3.4.21). Catalysed by nicotinate phosphoribosyltransferase: HEQ12_03020.
Nicotinate D-ribonucleotide <=> Nicotinate D-ribonucleoside. Nicotinate D-ribonucleotide + H2O <=> Nicotinate D-ribonucleoside + Orthophosphate (R03346, EC 3.1.3.5). Catalysed by 5'/3'-nucleotidase: surE; 5'-nucleotidase / UDP-sugar diphosphatase: HEQ12_15415.
NAD+ <=> NADP+. ATP + NAD+ <=> ADP + NADP+ (R00104, EC 2.7.1.23). Catalysed by NAD+ kinase: HEQ12_05460, HEQ12_11685.
